# Metabolic pathways - Cupriavidus sp. USMAA2-4 (part 10 of 10)
KEGG pathway cuu01100
Organism: Cupriavidus sp. USMAA2-4 (Prokaryotes > Bacteria > Betaproteobacteria > Cupriavidus)
Derived from the reference map by orthology, which does not show that the pathway is active here.

## Further reactions
O-Acetyl-L-homoserine <=> L-Homocysteine. O-Acetyl-L-homoserine + Thiosulfate + Thioredoxin + H+ <=> L-Homocysteine + Sulfite + Thioredoxin disulfide + Acetate (R02026). Catalysed by O-acetylhomoserine (thiol)-lyase: BKK79_03455, BKK79_30365.
Imidazole-4-acetaldehyde <=> Imidazole-4-acetate. Imidazole-4-acetaldehyde + NAD+ + H2O <=> Imidazole-4-acetate + NADH + H+ (R04065, EC 1.2.1.3). Catalysed by aldehyde dehydrogenase (NAD+): BKK79_02600, BKK79_05990.
Nicotinamide-beta-riboside <=> Nicotinamide D-ribonucleotide. Nicotinamide D-ribonucleotide + H2O <=> Nicotinamide-beta-riboside + Orthophosphate (R02323, EC 3.1.3.5). Catalysed by 5'-nucleotidase: BKK79_22080; 5'/3'-nucleotidase: BKK79_18165; 5'-nucleotidase / UDP-sugar diphosphatase: BKK79_23995.
Nicotinamide D-ribonucleotide <=> NAD+. ATP + Nicotinamide D-ribonucleotide <=> Diphosphate + NAD+ (R00137, EC 2.7.7.18). Catalysed by nicotinate-nucleotide adenylyltransferase: BKK79_05545.
Nicotinamide D-ribonucleotide <=> Nicotinate D-ribonucleotide. Nicotinamide D-ribonucleotide + H2O <=> Nicotinate D-ribonucleotide + Ammonia (R02322, EC 3.5.1.42). Catalysed by nicotinamide-nucleotide amidase: BKK79_13880.
2-Dehydro-3-deoxy-L-rhamnonate <=> 2,4-Diketo-3-deoxy-L-fuconate. 2-Dehydro-3-deoxy-L-rhamnonate + NAD+ <=> 2,4-Diketo-3-deoxy-L-fuconate + NADH + H+ (R11339, EC 1.1.1.401). Catalysed by 2-dehydro-3-deoxy-L-rhamnonate dehydrogenase (NAD+): BKK79_27725.
2,4-Diketo-3-deoxy-L-fuconate <=> (S)-Lactate. 2,4-Diketo-3-deoxy-L-fuconate + H2O <=> (S)-Lactate + Pyruvate (R10691, EC 3.7.1.26). Catalysed by 2,4-didehydro-3-deoxy-L-rhamnonate hydrolase: BKK79_10155, BKK79_26865.
Deoxyuridine <=> dUMP. dUMP + H2O <=> Deoxyuridine + Orthophosphate (R02102, EC 3.1.3.5). Catalysed by 5'-nucleotidase: BKK79_22080; 5'/3'-nucleotidase: BKK79_18165; 5'-nucleotidase / UDP-sugar diphosphatase: BKK79_23995.
Deoxyuridine <=> Uracil. Deoxyuridine + Orthophosphate <=> Uracil + 2-Deoxy-D-ribose 1-phosphate (R02484, EC 2.4.2.4). Catalysed by thymidine phosphorylase: BKK79_24640.
(R)-Lactaldehyde <=> Methylglyoxal. (R)-Lactaldehyde + NAD+ <=> Methylglyoxal + NADH + H+ (R02527, EC 1.1.1.79). Catalysed by glyoxylate/hydroxypyruvate reductase: BKK79_09640, BKK79_10320, BKK79_26705.
(R)-S-Lactoylglutathione <=> Methylglyoxal. (R)-S-Lactoylglutathione <=> Glutathione + Methylglyoxal (R02530, EC 4.4.1.5). Catalysed by lactoylglutathione lyase: BKK79_07970.
beta-D-Fructose 6-phosphate <=> alpha-D-Glucose 6-phosphate. alpha-D-Glucose 6-phosphate <=> beta-D-Fructose 6-phosphate (R02740, EC 5.3.1.9). Catalysed by glucose-6-phosphate isomerase: BKK79_01200, BKK79_21980.
3-Oxoacyl-[acyl-carrier protein] <=> (3R)-3-Hydroxyacyl-[acyl-carrier protein]. (3R)-3-Hydroxyacyl-[acyl-carrier protein] + NADP+ <=> 3-Oxoacyl-[acyl-carrier protein] + NADPH + H+ (R02767, EC 1.1.1.100). Catalysed by 3-oxoacyl-[acyl-carrier protein] reductase: BKK79_05450, fabG, BKK79_13840, BKK79_21210, BKK79_22420, BKK79_23990, BKK79_26680, BKK79_28205, BKK79_29345, BKK79_29975, BKK79_35300.
(3R)-3-Hydroxyacyl-[acyl-carrier protein] <=> trans-2,3-Dehydroacyl-[acyl-carrier protein]. (3R)-3-Hydroxyacyl-[acyl-carrier protein] <=> trans-2,3-Dehydroacyl-[acyl-carrier protein] + H2O (R10208, EC 4.2.1.59). Catalysed by 3-hydroxyacyl-[acyl-carrier-protein] dehydratase: BKK79_03035, BKK79_33255.
UDP-N-acetylmuramoyl-L-alanine <=> UDP-N-acetylmuramoyl-L-alanyl-D-glutamate. ATP + UDP-N-acetylmuramoyl-L-alanine + D-Glutamate <=> ADP + Orthophosphate + UDP-N-acetylmuramoyl-L-alanyl-D-glutamate (R02783, EC 6.3.2.9). Catalysed by UDP-N-acetylmuramoylalanine--D-glutamate ligase: BKK79_13455.
UDP-N-acetylmuramoyl-L-alanyl-gamma-D-glutamyl-L-lysine <=> UDPMurNAc(oyl-L-Ala-D-gamma-Glu-L-Lys-D-Ala-D-Ala). ATP + UDP-N-acetylmuramoyl-L-alanyl-gamma-D-glutamyl-L-lysine + D-Alanyl-D-alanine <=> ADP + Orthophosphate + UDPMurNAc(oyl-L-Ala-D-gamma-Glu-L-Lys-D-Ala-D-Ala) (R04573, EC 6.3.2.10). Catalysed by UDP-N-acetylmuramoyl-tripeptide--D-alanyl-D-alanine ligase: BKK79_13445.
UDPMurNAc(oyl-L-Ala-D-gamma-Glu-L-Lys-D-Ala-D-Ala) <=> MurAc(oyl-L-Ala-D-gamma-Glu-L-Lys-D-Ala-D-Ala)-diphospho-undecaprenol. UDPMurNAc(oyl-L-Ala-D-gamma-Glu-L-Lys-D-Ala-D-Ala) + di-trans,poly-cis-Undecaprenyl phosphate <=> UMP + MurAc(oyl-L-Ala-D-gamma-Glu-L-Lys-D-Ala-D-Ala)-diphospho-undecaprenol (R05629, EC 2.7.8.13). Catalysed by phospho-N-acetylmuramoyl-pentapeptide-transferase: BKK79_13450.
MurAc(oyl-L-Ala-D-gamma-Glu-L-Lys-D-Ala-D-Ala)-diphospho-undecaprenol <=> Undecaprenyl-diphospho-N-acetylmuramoyl-(N-acetylglucosamine)-L-alanyl-gamma-D-glutamyl-L-lysyl-D-alanyl-D-alanine. MurAc(oyl-L-Ala-D-gamma-Glu-L-Lys-D-Ala-D-Ala)-diphospho-undecaprenol + UDP-N-acetyl-alpha-D-glucosamine <=> Undecaprenyl-diphospho-N-acetylmuramoyl-(N-acetylglucosamine)-L-alanyl-gamma-D-glutamyl-L-lysyl-D-alanyl-D-alanine + UDP (R05662, EC 2.4.1.227). Catalysed by UDP-N-acetylglucosamine--N-acetylmuramyl-(pentapeptide) pyrophosphoryl-undecaprenol N-acetylglucosamine transferase: BKK79_13465.
P1,P4-Bis(5'-xanthosyl) tetraphosphate <=> XTP. P1,P4-Bis(5'-xanthosyl) tetraphosphate + H2O <=> XTP + Xanthosine 5'-phosphate (R02805, EC 3.6.1.17). Catalysed by bis(5'-nucleosidyl)-tetraphosphatase: BKK79_31250.
XTP <=> Xanthosine 5'-phosphate. XTP + H2O <=> Xanthosine 5'-phosphate + Diphosphate (R02720, EC 3.6.1.66). Catalysed by XTP/dITP diphosphohydrolase: BKK79_05345.
Pantetheine <=> Pantetheine 4'-phosphate. ATP + Pantetheine <=> ADP + Pantetheine 4'-phosphate (R02971, EC 2.7.1.33). Catalysed by type III pantothenate kinase: BKK79_09875.
UDP-N-acetylmuramoyl-L-alanine <=> UDP-N-acetylmuramate. ATP + UDP-N-acetylmuramate + L-Alanine <=> ADP + Orthophosphate + UDP-N-acetylmuramoyl-L-alanine (R03193, EC 6.3.2.8). Catalysed by UDP-N-acetylmuramate--alanine ligase: BKK79_13470.
4-Trimethylammoniobutanal <=> 4-Trimethylammoniobutanoate. 4-Trimethylammoniobutanal + NAD+ + H2O <=> 4-Trimethylammoniobutanoate + NADH + H+ (R03283, EC 1.2.1.3). Catalysed by aldehyde dehydrogenase (NAD+): BKK79_02600, BKK79_05990.
2-Carboxy-2,5-dihydro-5-oxofuran-2-acetate <=> 3-Carboxy-cis,cis-muconate (R03307, EC 5.5.1.2). Catalysed by 3-carboxy-cis,cis-muconate cycloisomerase: BKK79_29110, BKK79_33880.
3-Carboxy-cis,cis-muconate <=> 3,4-Dihydroxybenzoate. 3,4-Dihydroxybenzoate + Oxygen <=> 3-Carboxy-cis,cis-muconate (R01631, EC 1.13.11.3). Catalysed by protocatechuate 3,4-dioxygenase, alpha subunit: BKK79_26890, BKK79_33885; protocatechuate 3,4-dioxygenase, beta subunit: BKK79_26885, BKK79_33890.
(R)-3-(4-Hydroxyphenyl)lactate <=> 3-(4-Hydroxyphenyl)pyruvate. (R)-3-(4-Hydroxyphenyl)lactate + NAD+ <=> 3-(4-Hydroxyphenyl)pyruvate + NADH + H+ (R03337, EC 1.1.1.237). Catalysed by hydroxycarboxylate dehydrogenase B: BKK79_31905.
(R)-3-(4-Hydroxyphenyl)lactate <=> 3-(4-Hydroxyphenyl)pyruvate. (R)-3-(4-Hydroxyphenyl)lactate + NADP+ <=> 3-(4-Hydroxyphenyl)pyruvate + NADPH + H+ (R03339, EC 1.1.1.237). Catalysed by hydroxycarboxylate dehydrogenase B: BKK79_31905.
3-(2,3-Dihydroxyphenyl)propanoate <=> 2-Hydroxy-6-oxonona-2,4-diene-1,9-dioate. 3-(2,3-Dihydroxyphenyl)propanoate + Oxygen <=> 2-Hydroxy-6-oxonona-2,4-diene-1,9-dioate (R04376, EC 1.13.11.16). Catalysed by 2,3-dihydroxyphenylpropionate 1,2-dioxygenase: mhpB.
2-Carboxy-2,5-dihydro-5-oxofuran-2-acetate <=> 2-Oxo-2,3-dihydrofuran-5-acetate. 2-Carboxy-2,5-dihydro-5-oxofuran-2-acetate <=> 2-Oxo-2,3-dihydrofuran-5-acetate + CO2 (R03470, EC 4.1.1.44). Catalysed by 4-carboxymuconolactone decarboxylase: BKK79_07880, BKK79_27485; 3-oxoadipate enol-lactonase / 4-carboxymuconolactone decarboxylase: BKK79_33875.
2',3'-Cyclic AMP <=> 3'-AMP. 2',3'-Cyclic AMP + H2O <=> 3'-AMP (R03537, EC 3.1.4.16). Catalysed by 2',3'-cyclic-nucleotide 2'-phosphodiesterase / 3'-nucleotidase: BKK79_07100.
3'-AMP <=> Adenosine. 3'-AMP + H2O <=> Adenosine + Orthophosphate (R01562, EC 3.1.3.6). Catalysed by 2',3'-cyclic-nucleotide 2'-phosphodiesterase / 3'-nucleotidase: BKK79_07100; 5'/3'-nucleotidase: BKK79_18165.
2',3'-Cyclic UMP <=> 3'-UMP. 2',3'-Cyclic UMP + H2O <=> 3'-UMP (R03538, EC 3.1.4.16). Catalysed by 2',3'-cyclic-nucleotide 2'-phosphodiesterase / 3'-nucleotidase: BKK79_07100.
3'-UMP <=> Uridine. 3'-UMP + H2O <=> Uridine + Orthophosphate (R01877, EC 3.1.3.6). Catalysed by 2',3'-cyclic-nucleotide 2'-phosphodiesterase / 3'-nucleotidase: BKK79_07100; 5'/3'-nucleotidase: BKK79_18165.
Carbamate <=> Carbamoyl phosphate. ATP + Carbamate <=> ADP + Carbamoyl phosphate (R01395, EC 6.3.5.5). Catalysed by carbamoyl-phosphate synthase large subunit: BKK79_06630, BKK79_17860, BKK79_22765; carbamoyl-phosphate synthase small subunit: BKK79_17850.
L-Selenocysteine <=> L-Alanine + Hydrogen selenide. L-Selenocysteine + Reduced acceptor <=> Hydrogen selenide + L-Alanine + Acceptor (R03599, EC 4.4.1.16). Catalysed by cysteine desulfurase / selenocysteine lyase: BKK79_27775.
Hydrogen selenide <=> Selenophosphoric acid. ATP + Hydrogen selenide + H2O <=> AMP + Selenophosphoric acid + Orthophosphate (R03595, EC 2.7.9.3). Catalysed by selenide, water dikinase: BKK79_08875.
Selenophosphoric acid <=> L-Selenocysteinyl-tRNA(Sec). L-Seryl-tRNA(Sec) + Selenophosphoric acid <=> L-Selenocysteinyl-tRNA(Sec) + Orthophosphate (R08219, EC 2.9.1.1). Catalysed by L-seryl-tRNA(Ser) seleniumtransferase: BKK79_35630.
Glutaminyl-tRNA <=> L-Glutamine. ATP + L-Glutamine + tRNA(Gln) <=> AMP + Diphosphate + Glutaminyl-tRNA (R03652, EC 6.1.1.18). Catalysed by glutaminyl-tRNA synthetase: BKK79_16465.
Phylloquinone <=> Phylloquinol. Phylloquinone + NADH + H+ <=> Phylloquinol + NAD+ (R03816, EC 1.6.5.2). Catalysed by NAD(P)H dehydrogenase (quinone): BKK79_23945; NAD(P)H dehydrogenase (quinone): BKK79_03475.
Glutaminyl-tRNA <=> L-Glutamyl-tRNA(Gln). Glutaminyl-tRNA + L-Glutamate + Orthophosphate + ADP <=> L-Glutamyl-tRNA(Gln) + L-Glutamine + ATP + H2O (R03905, EC 6.3.5.7). Catalysed by aspartyl-tRNA(Asn)/glutamyl-tRNA(Gln) amidotransferase subunit A: BKK79_01215, BKK79_07370, BKK79_09985; aspartyl-tRNA(Asn)/glutamyl-tRNA(Gln) amidotransferase subunit B: gatB (BKK79_09970); aspartyl-tRNA(Asn)/glutamyl-tRNA(Gln) amidotransferase subunit C: BKK79_09990.
2',3'-Cyclic CMP <=> 3'-CMP. 2',3'-Cyclic CMP + H2O <=> 3'-CMP (R03929, EC 3.1.4.16). Catalysed by 2',3'-cyclic-nucleotide 2'-phosphodiesterase / 3'-nucleotidase: BKK79_07100.
3'-CMP <=> Cytidine. 3'-CMP + H2O <=> Cytidine + Orthophosphate (R02370, EC 3.1.3.6). Catalysed by 2',3'-cyclic-nucleotide 2'-phosphodiesterase / 3'-nucleotidase: BKK79_07100; 5'/3'-nucleotidase: BKK79_18165.
Chloranil <=> Tetrachlorohydroquinone. Tetrachlorohydroquinone + NAD+ <=> Chloranil + NADH + H+ (R11585, EC 1.1.1.404). Catalysed by tetrachlorobenzoquinone reductase: BKK79_26500, BKK79_32410.
3-Hydroxyisovaleryl-CoA <=> 3-Methylcrotonyl-CoA. 3-Hydroxyisovaleryl-CoA <=> 3-Methylcrotonyl-CoA + H2O (R04137, EC 4.2.1.17). Catalysed by enoyl-CoA hydratase: BKK79_13290.
(2S,3S)-3-Hydroxy-2-methylbutanoyl-CoA <=> 2-Methylbut-2-enoyl-CoA. (2S,3S)-3-Hydroxy-2-methylbutanoyl-CoA <=> 2-Methylbut-2-enoyl-CoA + H2O (R04204, EC 4.2.1.17). Catalysed by enoyl-CoA hydratase: BKK79_13290.
2-Methylbut-2-enoyl-CoA <=> (S)-2-Methylbutanoyl-CoA. (S)-2-Methylbutanoyl-CoA + Acceptor <=> 2-Methylbut-2-enoyl-CoA + Reduced acceptor (R03172, EC 1.3.8.1, 1.3.8.7). Catalysed by butyryl-CoA dehydrogenase: BKK79_09690; acyl-CoA dehydrogenase: BKK79_04455, BKK79_04630, BKK79_04775, BKK79_14475, BKK79_24840, BKK79_24895, BKK79_25365, BKK79_27625, BKK79_28345, BKK79_33580.
4-Hydroxyphenylethanol <=> 4-Hydroxyphenylacetaldehyde. 4-Hydroxyphenylethanol + NAD+ <=> 4-Hydroxyphenylacetaldehyde + NADH + H+ (R04304, EC 1.1.1.90). Catalysed by aryl-alcohol dehydrogenase: BKK79_30805.
O-1-Alk-1-enyl-2-acyl-sn-glycero-3-phosphoethanolamine <=> 1-Alkenyl-2-acylglycerol. O-1-Alk-1-enyl-2-acyl-sn-glycero-3-phosphoethanolamine + H2O <=> 1-Alkenyl-2-acylglycerol + Ethanolamine phosphate (R07381, EC 3.1.4.3). Catalysed by phospholipase C: BKK79_24025, BKK79_34435.
4-Carboxy-4-hydroxy-2-oxoadipate <=> (1E)-4-Oxobut-1-ene-1,2,4-tricarboxylate. 4-Carboxy-4-hydroxy-2-oxoadipate <=> (1E)-4-Oxobut-1-ene-1,2,4-tricarboxylate + H2O (R04478, EC 4.2.1.83). Catalysed by 4-oxalmesaconate hydratase: BKK79_32430.
3-(3-Hydroxyphenyl)propanoic acid <=> 3-(2,3-Dihydroxyphenyl)propanoate. 3-(3-Hydroxyphenyl)propanoic acid + Oxygen + NADH + H+ <=> 3-(2,3-Dihydroxyphenyl)propanoate + H2O + NAD+ (R06786, EC 1.14.13.127). Catalysed by 3-(3-hydroxy-phenyl)propionate hydroxylase: BKK79_23375, BKK79_25180, BKK79_28495.
5-Hydroxyindoleacetaldehyde <=> 5-Hydroxyindoleacetate. 5-Hydroxyindoleacetaldehyde + NAD+ + H2O <=> 5-Hydroxyindoleacetate + H+ + NADH (R04903, EC 1.2.1.3). Catalysed by aldehyde dehydrogenase (NAD+): BKK79_02600, BKK79_05990.
L-Selenocystathionine <=> Selenohomocysteine. L-Selenocystathionine + H2O <=> Selenohomocysteine + Ammonia + Pyruvate (R04941, EC 4.4.1.13). Catalysed by cysteine-S-conjugate beta-lyase: BKK79_01475, BKK79_19490.
Selenohomocysteine <=> L-Selenomethionine. Selenohomocysteine + 5-Methyltetrahydropteroyltri-L-glutamate <=> L-Selenomethionine + Tetrahydropteroyltri-L-glutamate (R09365, EC 2.1.1.13, 2.1.1.14). Catalysed by 5-methyltetrahydrofolate--homocysteine methyltransferase: BKK79_09805; 5-methyltetrahydropteroyltriglutamate--homocysteine methyltransferase: BKK79_00410.
L-Selenomethionine <=> Selenomethionyl-tRNA(Met). ATP + L-Selenomethionine + tRNA(Met) <=> AMP + Diphosphate + Selenomethionyl-tRNA(Met) (R04773, EC 6.1.1.10). Catalysed by methionyl-tRNA synthetase: BKK79_15160.
2',3'-Cyclic GMP <=> Guanosine 3'-phosphate. 2',3'-Cyclic GMP + H2O <=> Guanosine 3'-phosphate (R05135, EC 3.1.4.16). Catalysed by 2',3'-cyclic-nucleotide 2'-phosphodiesterase / 3'-nucleotidase: BKK79_07100.
Guanosine 3'-phosphate <=> Guanosine. Guanosine 3'-phosphate + H2O <=> Guanosine + Orthophosphate (R02148, EC 3.1.3.6). Catalysed by 2',3'-cyclic-nucleotide 2'-phosphodiesterase / 3'-nucleotidase: BKK79_07100; 5'/3'-nucleotidase: BKK79_18165.
trans-3-Chloroacrylic acid <=> trans-3-Chloroallyl aldehyde. trans-3-Chloroallyl aldehyde + H2O <=> trans-3-Chloroacrylic acid + 2 H+ (R05237, EC 1.2.1.3). Catalysed by aldehyde dehydrogenase (NAD+): BKK79_02600, BKK79_05990.
trans-3-Chloroallyl aldehyde <=> trans-3-Chloro-2-propene-1-ol. trans-3-Chloro-2-propene-1-ol + NAD+ <=> trans-3-Chloroallyl aldehyde + NADH + H+ (R05233, EC 1.1.1.1). Catalysed by S-(hydroxymethyl)glutathione dehydrogenase / alcohol dehydrogenase: BKK79_15640, BKK79_23760, BKK79_28790, BKK79_31170; alcohol dehydrogenase, propanol-preferring: BKK79_17655, BKK79_21280, BKK79_22090.
trans-3-Chloro-2-propene-1-ol <=> trans-1,3-Dichloropropene. trans-1,3-Dichloropropene + H2O <=> trans-3-Chloro-2-propene-1-ol + Hydrochloric acid (R05367, EC 3.8.1.5). Catalysed by haloalkane dehalogenase: BKK79_05140.
cis-3-Chloroacrylic acid <=> cis-3-Chloroallyl aldehyde. cis-3-Chloroallyl aldehyde + H2O <=> cis-3-Chloroacrylic acid + 2 H+ (R05238, EC 1.2.1.3). Catalysed by aldehyde dehydrogenase (NAD+): BKK79_02600, BKK79_05990.
cis-3-Chloroallyl aldehyde <=> cis-3-Chloro-2-propene-1-ol. cis-3-Chloro-2-propene-1-ol + NAD+ <=> cis-3-Chloroallyl aldehyde + NADH + H+ (R05234, EC 1.1.1.1). Catalysed by S-(hydroxymethyl)glutathione dehydrogenase / alcohol dehydrogenase: BKK79_15640, BKK79_23760, BKK79_28790, BKK79_31170; alcohol dehydrogenase, propanol-preferring: BKK79_17655, BKK79_21280, BKK79_22090.
cis-3-Chloro-2-propene-1-ol <=> cis-1,3-Dichloropropene. cis-1,3-Dichloropropene + H2O <=> cis-3-Chloro-2-propene-1-ol + Hydrochloric acid (R05368, EC 3.8.1.5). Catalysed by haloalkane dehalogenase: BKK79_05140.
Chloroacetic acid <=> Chloroacetaldehyde. Chloroacetaldehyde + NAD+ + H2O <=> Chloroacetic acid + NADH + H+ (R05286, EC 1.2.1.3). Catalysed by aldehyde dehydrogenase (NAD+): BKK79_02600, BKK79_05990.
2-Chloroethanol <=> 1,2-Dichloroethane. 1,2-Dichloroethane + H2O <=> 2-Chloroethanol + Hydrochloric acid (R05284, EC 3.8.1.5). Catalysed by haloalkane dehalogenase: BKK79_05140.
Chloroacetic acid <=> Glycolate. Chloroacetic acid + H2O <=> Glycolate + Hydrochloric acid (R05287, EC 3.8.1.2, 3.8.1.3). Catalysed by 2-haloacid dehalogenase: BKK79_18910, BKK79_30455; haloacetate dehalogenase: BKK79_09120, BKK79_09580.
Adipyl-CoA <=> 5-Carboxy-2-pentenoyl-CoA. Adipyl-CoA + FAD <=> 5-Carboxy-2-pentenoyl-CoA + FADH2 (R06943, EC 1.3.99.-). Catalysed by acyl-CoA dehydrogenase: BKK79_24850, BKK79_25765.
2-Chloromaleylacetate <=> 2-Maleylacetate. 2-Chloromaleylacetate + NADH <=> 2-Maleylacetate + NAD+ + Cl- (R05355, EC 1.3.1.32). Catalysed by maleylacetate reductase: BKK79_34745.
Fluorene <=> Fluoren-9-ol. Fluorene + Oxygen + NADH + H+ <=> Fluoren-9-ol + NAD+ + H2O (R05422, EC 1.14.12.12, 1.14.12.-). Catalysed by naphthalene 1,2-dioxygenase ferredoxin component: BKK79_30855; naphthalene 1,2-dioxygenase ferredoxin reductase component: BKK79_30870.
cis-2-Chloro-4-carboxymethylenebut-2-en-1,4-olide <=> 2-Chloromaleylacetate. cis-2-Chloro-4-carboxymethylenebut-2-en-1,4-olide + H2O <=> 2-Chloromaleylacetate (R05511, EC 3.1.1.45). Catalysed by carboxymethylenebutenolidase: BKK79_16625.
4-Chlorocatechol <=> 5-Chloro-2-hydroxymuconic semialdehyde. 4-Chlorocatechol + Oxygen <=> 5-Chloro-2-hydroxymuconic semialdehyde (R05406, EC 1.13.11.2). Catalysed by catechol 2,3-dioxygenase: BKK79_35190.
D-Galactarate <=> 5-Dehydro-4-deoxy-D-glucarate. D-Galactarate <=> 5-Dehydro-4-deoxy-D-glucarate + H2O (R05608, EC 4.2.1.42). Catalysed by galactarate dehydratase: BKK79_31855.
L-Allothreonine <=> Glycine. L-Allothreonine <=> Glycine + Acetaldehyde (R06171, EC 4.1.2.48). Catalysed by threonine aldolase: BKK79_16560.
(R,R)-Tartaric acid <=> 2-Hydroxy-3-oxosuccinate. (R,R)-Tartaric acid + NAD+ <=> 2-Hydroxy-3-oxosuccinate + NADH + H+ (R06180, EC 1.1.1.93). Catalysed by tartrate dehydrogenase/decarboxylase / D-malate dehydrogenase: BKK79_08165, BKK79_26180, BKK79_29735.
Anthracene <=> Anthracene-cis-1,2-dihydrodiol. Anthracene + Oxygen + NADH + H+ <=> Anthracene-cis-1,2-dihydrodiol + NAD+ (R07704, EC 1.14.12.12). Catalysed by naphthalene 1,2-dioxygenase ferredoxin component: BKK79_30855; naphthalene 1,2-dioxygenase ferredoxin reductase component: BKK79_30870.
(R)-Lipoate <=> Lipoyl-AMP. ATP + (R)-Lipoate <=> Diphosphate + Lipoyl-AMP (R07770, EC 6.3.1.20). Catalysed by lipoate---protein ligase: BKK79_34245.
2-Fluorobenzoate <=> 2-Fluorocyclohexadiene-cis,cis-1,2-diol-1-carboxylate. 2-Fluorobenzoate + NADH + H+ + Oxygen <=> 2-Fluorocyclohexadiene-cis,cis-1,2-diol-1-carboxylate + NAD+ (R08100, EC 1.14.12.10). Catalysed by benzoate/toluate 1,2-dioxygenase subunit alpha: BKK79_23970; benzoate/toluate 1,2-dioxygenase subunit beta: BKK79_23965; benzoate/toluate 1,2-dioxygenase reductase component: BKK79_23960.
3-Fluorobenzoate <=> 5-Fluorocyclohexadiene-cis,cis-1,2-diol-1-carboxylate. 3-Fluorobenzoate + NADH + H+ + Oxygen <=> 5-Fluorocyclohexadiene-cis,cis-1,2-diol-1-carboxylate + NAD+ (R08109, EC 1.14.12.10). Catalysed by benzoate/toluate 1,2-dioxygenase subunit alpha: BKK79_23970; benzoate/toluate 1,2-dioxygenase subunit beta: BKK79_23965; benzoate/toluate 1,2-dioxygenase reductase component: BKK79_23960.
5-Fluorocyclohexadiene-cis,cis-1,2-diol-1-carboxylate <=> 4-Fluorocatechol. 5-Fluorocyclohexadiene-cis,cis-1,2-diol-1-carboxylate + NAD+ <=> 4-Fluorocatechol + NADH + CO2 + H+ (R08112, EC 1.3.1.25). Catalysed by dihydroxycyclohexadiene carboxylate dehydrogenase: benD.
4-Fluorocatechol <=> 3-Fluoro-cis,cis-muconate. 4-Fluorocatechol + Oxygen <=> 3-Fluoro-cis,cis-muconate (R08115, EC 1.13.11.1). Catalysed by catechol 1,2-dioxygenase: BKK79_10760, BKK79_23975.
3-Fluoro-cis,cis-muconate <=> 4-Fluoromuconolactone (R08116, EC 5.5.1.1). Catalysed by muconate cycloisomerase: BKK79_23980, BKK79_33325.
4-Fluoromuconolactone <=> 2-Maleylacetate. 4-Fluoromuconolactone + H2O <=> 2-Maleylacetate + Hydrofluoric acid (R08121, EC 3.1.1.45). Catalysed by carboxymethylenebutenolidase: BKK79_16625.
4-Fluorobenzoate <=> 4-Fluorocyclohexadiene-cis,cis-1,2-diol-1-carboxylate. 4-Fluorobenzoate + NADH + H+ + Oxygen <=> 4-Fluorocyclohexadiene-cis,cis-1,2-diol-1-carboxylate + NAD+ (R08110, EC 1.14.12.10). Catalysed by benzoate/toluate 1,2-dioxygenase subunit alpha: BKK79_23970; benzoate/toluate 1,2-dioxygenase subunit beta: BKK79_23965; benzoate/toluate 1,2-dioxygenase reductase component: BKK79_23960.
4-Fluorocyclohexadiene-cis,cis-1,2-diol-1-carboxylate <=> 4-Fluorocatechol. 4-Fluorocyclohexadiene-cis,cis-1,2-diol-1-carboxylate + NAD+ <=> 4-Fluorocatechol + NADH + CO2 + H+ (R08113, EC 1.3.1.25). Catalysed by dihydroxycyclohexadiene carboxylate dehydrogenase: benD.
Linamarin <=> Acetone cyanohydrin. Linamarin + H2O <=> Acetone cyanohydrin + beta-D-Glucose (R10040, EC 3.2.1.21). Catalysed by beta-glucosidase: BKK79_24130, BKK79_24390.
(S)-2-Aminobutanoate <=> 2-Oxobutanoate. (S)-2-Aminobutanoate + 2-Oxoglutarate <=> 2-Oxobutanoate + L-Glutamate (R10991, EC 2.6.1.42). Catalysed by branched-chain amino acid aminotransferase: BKK79_30510.
(S)-2-Aminobutanoate <=> gamma-L-Glutamyl-L-2-aminobutyrate. ATP + L-Glutamate + (S)-2-Aminobutanoate <=> ADP + Orthophosphate + gamma-L-Glutamyl-L-2-aminobutyrate (R10993, EC 6.3.2.2). Catalysed by glutamate---cysteine ligase: BKK79_08910.
gamma-L-Glutamyl-L-2-aminobutyrate <=> Ophthalmate. ATP + gamma-L-Glutamyl-L-2-aminobutyrate + Glycine <=> ADP + Orthophosphate + Ophthalmate (R10994, EC 6.3.2.3). Catalysed by glutathione synthase: BKK79_08905.
(R)-Lipoate <=> Enzyme N6-(lipoyl)lysine. ATP + (R)-Lipoate + [Lipoyl-carrier protein]-L-lysine <=> Protein N6-(lipoyl)lysine + AMP + Diphosphate (R11143, EC 6.3.1.20). Catalysed by lipoate---protein ligase: BKK79_34245.
Oxamate <=> Oxalate. Oxamate + H2O <=> Oxalate + Ammonia (R11617, EC 3.5.1.126). Catalysed by oxamate amidohydrolase: BKK79_29385.
H. pylori KDO2-lipid IVA <=> Stearoyl-KDO2-lipid IVA. Octadecanoyl-[acyl-carrier protein] + H. pylori KDO2-lipid IVA <=> Stearoyl-KDO2-lipid IVA + Acyl-carrier protein (R12193, EC 2.3.1.-). Catalysed by Kdo2-lipid IVA lauroyltransferase/acyltransferase: BKK79_09420, BKK79_09425.
Acyl-[acyl-carrier protein] <=> Acyl phosphate. Acyl-[acyl-carrier protein] + Orthophosphate <=> Acyl phosphate + Acyl-carrier protein (R12240, EC 2.3.1.274). Catalysed by phosphate acyltransferase: BKK79_17335.
(R)-Lipoate <=> Lipoylprotein. ATP + (R)-Lipoate + Glycine cleavage system H <=> Lipoylprotein + AMP + Diphosphate (R12433, EC 6.3.1.20). Catalysed by lipoate---protein ligase: BKK79_34245.
Dihydrolipoate <=> Dihydrolipoyl-AMP. ATP + Dihydrolipoate <=> Dihydrolipoyl-AMP + Diphosphate (R12434). Catalysed by lipoate---protein ligase: BKK79_34245.
Daidzin <=> Daidzein. Daidzin + H2O <=> Daidzein + beta-D-Glucose (R13051, EC 3.2.1.21). Catalysed by beta-glucosidase: BKK79_24130, BKK79_24390.
2-Aminoethylphosphonate <=> Phosphonoacetaldehyde. 2-Aminoethylphosphonate + Oxygen + H2O <=> Phosphonoacetaldehyde + Ammonia + Hydrogen peroxide (R13389, EC 1.5.3.27). Catalysed by 2-(methylaminoethyl)phosphonate oxidase: BKK79_03555.
Acyl-[acyl-carrier protein] + Malonyl-[acyl-carrier protein] <=> 3-Oxoacyl-[acyl-carrier protein] + CO2 + Acyl-carrier protein (R02768, EC 2.3.1.179, 2.3.1.41). Catalysed by 3-oxoacyl-[acyl-carrier-protein] synthase I: BKK79_33645, BKK79_35310; 3-oxoacyl-[acyl-carrier-protein] synthase II: BKK79_17360, BKK79_29150, BKK79_35295.
1,3,4,6-Tetrachloro-1,4-cyclohexadiene + H2O <=> 2,4,5-Trichloro-2,5-cyclohexadiene-1-ol + Hydrochloric acid (R05369, EC 3.8.1.5). Catalysed by haloalkane dehalogenase: BKK79_05140.
2,4,5-Trichloro-2,5-cyclohexadiene-1-ol + H2O <=> 2,5-Dichloro-2,5-cyclohexadiene-1,4-diol + Hydrochloric acid (R05370, EC 3.8.1.5). Catalysed by haloalkane dehalogenase: BKK79_05140.

## Other genes on the map
BKK79_18470: cytochrome-c oxidase, cbb3-type subunit I [K00404; EC 7.1.1.9]
BKK79_18475: cytochrome-c oxidase, cbb3-type subunit II [K00405]
BKK79_18485: cytochrome-c oxidase, cbb3-type subunit III [K00406]
BKK79_18480: cytochrome oxidase [K00407]
BKK79_12775: ubiquinol-cytochrome c reductase iron-sulfur subunit [K00411; EC 7.1.1.8]
BKK79_12780: cytochrome b [K00412]
BKK79_12785: cytochrome c1 [K00413]
BKK79_02360: cyd operon protein YbgT [K00424; EC 7.1.1.7]
BKK79_33165: cyd operon protein YbgT [K00424; EC 7.1.1.7]
BKK79_14730: acyl-CoA desaturase [K00507; EC 1.14.19.1]
BKK79_30240: divalent cation transporter [K01535; EC 7.1.2.1]
BKK79_11505: F0F1 ATP synthase subunit A [K02108]
BKK79_11515: F0F1 ATP synthase subunit B [K02109]
BKK79_24620: hypothetical protein [K02109]
BKK79_11510: F0F1 ATP synthase subunit C [K02110]
BKK79_24615: ATP synthase F0 subunit C [K02110]
BKK79_11525: F0F1 ATP synthase subunit alpha [K02111; EC 7.1.2.2, 7.2.2.1]
BKK79_24625: F0F1 ATP synthase subunit alpha [K02111; EC 7.1.2.2, 7.2.2.1]
BKK79_11535: F0F1 ATP synthase subunit beta [K02112; EC 7.1.2.2, 7.2.2.1]
BKK79_24590: F0F1 ATP synthase subunit beta [K02112; EC 7.1.2.2, 7.2.2.1]
BKK79_11520: F0F1 ATP synthase subunit delta [K02113]
BKK79_11540: F0F1 ATP synthase subunit epsilon [K02114]
BKK79_24595: F0F1 ATP synthase subunit epsilon [K02114]
BKK79_11530: F0F1 ATP synthase subunit gamma [K02115]
BKK79_24630: hypothetical protein [K02115]
BKK79_08795: cytochrome c oxidase assembly protein [K02258]
BKK79_08800: cytochrome c oxidase subunit I [K02274; EC 7.1.1.9]
BKK79_23150: cytochrome c oxidase subunit I [K02274; EC 7.1.1.9]
BKK79_06425: hypothetical protein [K02275; EC 7.1.1.9]
BKK79_08805: cytochrome c oxidase subunit II [K02275; EC 7.1.1.9]
BKK79_23155: cytochrome B [K02275; EC 7.1.1.9]
BKK79_08785: cytochrome c oxidase subunit 3 [K02276; EC 7.1.1.9]
BKK79_23140: bb3-type cytochrome oxidase subunit IV [K02276; EC 7.1.1.9]
BKK79_23145: bb3-type cytochrome oxidase subunit III [K02276; EC 7.1.1.9]
BKK79_23135: cytochrome C oxidase subunit IV [K02277; EC 7.1.1.9]
BKK79_04730: cytochrome o ubiquinol oxidase subunit III [K02299]
BKK79_15510: cytochrome o ubiquinol oxidase subunit III [K02299]
BKK79_22260: cytochrome o ubiquinol oxidase subunit III [K02299]
BKK79_04725: cytochrome o ubiquinol oxidase subunit IV [K02300]
BKK79_15505: cytochrome o ubiquinol oxidase subunit IV [K02300]
BKK79_22265: cytochrome o ubiquinol oxidase subunit IV [K02300]
BKK79_23670: ferredoxin [K02639]
BKK79_35195: ferredoxin [K02639]
BKK79_15440: lipopolysaccharide heptosyltransferase I [K02841; EC 2.4.99.23]
BKK79_07545: lipopolysaccharide heptosyltransferase II [K02843; EC 2.4.99.24]
BKK79_05615: LPS core biosynthesis protein [K02849; EC 2.4.99.25]
BKK79_13435: cell division protein [K03587; EC 3.4.16.4]
BKK79_27645: cell division protein [K03587; EC 3.4.16.4]
BKK79_13860: monofunctional biosynthetic peptidoglycan transglycosylase [K03814; EC 2.4.99.28]
BKK79_26810: Rieske (2Fe-2S) protein [K03862; EC 1.14.13.82]
BKK79_26815: oxidoreductase [K03863]
BKK79_16620: FAD-dependent oxidoreductase [K03885; EC 1.6.5.9]
BKK79_21435: FAD-dependent oxidoreductase [K03885; EC 1.6.5.9]
BKK79_12565: penicillin-binding protein [K05366; EC 2.4.99.28, 3.4.16.4]
BKK79_21300: penicillin-binding protein [K05366; EC 2.4.99.28, 3.4.16.4]
BKK79_22105: penicillin-binding protein [K05366; EC 2.4.99.28, 3.4.16.4]
BKK79_30890: penicillin-binding protein [K05366; EC 2.4.99.28, 3.4.16.4]
BKK79_11370: penicillin-binding protein 1C [K05367; EC 2.4.99.28]
BKK79_10010: penicillin-binding protein 2 [K05515; EC 3.4.16.4]
BKK79_08990: peptidase [K07258; EC 3.4.16.4]
BKK79_07470: D-alanyl-D-alanine carboxypeptidase/D-alanyl-D-alanine-endopeptidase [K07259; EC 3.4.16.4, 3.4.21.-]
BKK79_11940: cytochrome C [K08738]
BKK79_30750: cytochrome c family protein [K08738]
BKK79_34035: cytochrome C [K08738]
BKK79_29030: alpha-hydroxy-acid oxidizing enzyme [K29125; EC 1.1.5.15]

## Modules complete in this genome
Valine/isoleucine biosynthesis, pyruvate => valine / 2-oxobutanoate => isoleucine (M00019)
Serine biosynthesis, glycerate-3P => serine (M00020)
Cysteine biosynthesis, serine => cysteine (M00021)
Shikimate pathway, phosphoenolpyruvate + erythrose-4P => chorismate (M00022)
Tryptophan biosynthesis, chorismate => tryptophan (M00023)
Phenylalanine biosynthesis, chorismate => phenylpyruvate => phenylalanine (M00024)
Tyrosine biosynthesis, chorismate => HPP => tyrosine (M00025)
Riboflavin biosynthesis, plants and bacteria, GTP => riboflavin/FMN/FAD (M00125)
Tetrahydrofolate biosynthesis, GTP => THF (M00126)
Histidine biosynthesis, PRPP => histidine (M00026)
Ornithine biosynthesis, glutamate => ornithine (M00028)
De novo purine biosynthesis, PRPP + glutamine => IMP (M00048)
Adenine ribonucleotide biosynthesis, IMP => ADP,ATP (M00049)
Guanine ribonucleotide biosynthesis, IMP => GDP,GTP (M00050)
Pyrimidine ribonucleotide biosynthesis, UMP => UDP/UTP,CDP/CTP (M00052)
Cytochrome c oxidase, cbb3-type (M00156)
Deoxyribonucleotide biosynthesis, ADP/GDP/CDP/UDP => dATP/dGTP/dCTP/dUTP (M00053)
Leucine degradation, leucine => acetoacetate + acetyl-CoA (M00036)
beta-Oxidation, acyl-CoA synthesis (M00086)
ADP-LDmanHep biosynthesis, sedoheptulose-7P => ADP-LDmanHep (M00064)
Cytochrome bd ubiquinol oxidase (M00153)
Tyrosine degradation, tyrosine => homogentisate (M00044)
Histidine degradation, histidine => N-formiminoglutamate => glutamate (M00045)
NADH:quinone oxidoreductase, prokaryotes (M00144)
Succinate dehydrogenase, prokaryotes (M00149)
Citrate cycle, first carbon oxidation, oxaloacetate => 2-oxoglutarate (M00010)
Citrate cycle, second carbon oxidation, 2-oxoglutarate => oxaloacetate (M00011)
Glyoxylate cycle (M00012)
Glycolysis, core module involving three-carbon compounds (M00002)
Gluconeogenesis, oxaloacetate => fructose-6P (M00003)
PRPP biosynthesis, ribose-5P => PRPP (M00005)
NAD biosynthesis, aspartate => quinolinate => NAD (M00115)
Glutathione biosynthesis, glutamate => glutathione (M00118)
Pantothenate biosynthesis, valine/L-aspartate => pantothenate (M00119)
Pentose phosphate pathway, non-oxidative phase, fructose-6P => ribose-5P (M00007)
Entner-Doudoroff pathway, glucose-6P => glyceraldehyde-3P + pyruvate (M00008)
Citrate cycle (TCA cycle, Krebs cycle) (M00009)
Proline biosynthesis, glutamate => proline (M00015)
Lysine biosynthesis, succinyl-DAP pathway, aspartate => lysine (M00016)
Threonine biosynthesis, aspartate => homoserine => threonine (M00018)
Coenzyme A biosynthesis, pantothenate => CoA (M00120)
Heme biosynthesis, plants and bacteria, glutamate => heme (M00121)
Cobalamin biosynthesis, cobyrinate a,c-diamide => cobalamin (M00122)
Biotin biosynthesis, pimeloyl-ACP/CoA => biotin (M00123)
Assimilatory sulfate reduction, sulfate => H2S (M00176)
Homoprotocatechuate degradation, homoprotocatechuate => 2-oxohept-3-enedioate (M00533)
Trans-cinnamate degradation, trans-cinnamate => acetyl-CoA (M00545)
Cytochrome bc1 complex respiratory unit (M00151)
Cytochrome c oxidase, prokaryotes (M00155)
Benzene degradation, benzene => catechol (M00548)
UDP-Glc biosynthesis, Glc => UDP-Glc (M00549)
Glycine cleavage system (M00621)
Cytochrome o ubiquinol oxidase (M00417)
Benzoate degradation, benzoate => catechol / methylbenzoate => methylcatechol (M00551)
Sulfur oxidation, SOX system, thiosulfate => sulfate (M00595)
Nicotinate degradation, nicotinate => fumarate (M00622)
Catechol ortho-cleavage, catechol => 3-oxoadipate (M00568)
Isoleucine biosynthesis, threonine => 2-oxobutanoate => isoleucine (M00570)
Catechol meta-cleavage, catechol => acetyl-CoA / 4-methylcatechol => propanoyl-CoA (M00569)
F-type ATPase, prokaryotes and chloroplasts (M00157)
Phosphate acetyltransferase-acetate kinase pathway, acetyl-CoA => acetate (M00579)
Leucine biosynthesis, 2-oxoisovalerate => 2-oxoisocaproate (M00432)
Fatty acid biosynthesis, initiation (M00082)
Fatty acid biosynthesis, elongation (M00083)
CAM (Crassulacean acid metabolism), dark (M00168)
Pyruvate oxidation, pyruvate => acetyl-CoA (M00307)
beta-Oxidation (M00087)
Phosphatidylethanolamine (PE) biosynthesis, PA => PS => PE (M00093)
Salicylate degradation, salicylate => gentisate (M00638)
Arginine biosynthesis, ornithine => arginine (M00844)
dTDP-L-Rha biosynthesis, Glc-1P => dTDP-L-Rha (M00793)
Lipoic acid biosynthesis, plants and bacteria, octanoyl-ACP => dihydrolipoyl-E2/H (M00881)
Molybdenum cofactor biosynthesis, GTP => molybdenum cofactor (M00880)
Pyrimidine deoxyribonucleotide biosynthesis, UDP => dTTP (M00938)
Proline degradation, proline => glutamate (M00970)
Guanine ribonucleotide degradation, GMP => Urate (M00959)
UDP-GlcNAc biosynthesis, prokaryotes, Fru-6P => UDP-GlcNAc (M00909)
Adenine ribonucleotide degradation, AMP => Urate (M00958)
UDP-MurNAc biosynthesis, Fru-6P => UDP-MurNAc (M00995)
GDP-L-Fuc biosynthesis, GDP-Man => GDP-L-Fuc (M01016)
GDP-DDmanHep biosynthesis, sedoheptulose-7P => GDP-DDmanHep (M01028)
PreQ1 biosynthesis, GTP => 7-Aminomethyl-7-deazaguanine (M00988)
UDP-MurNAc biosynthesis, anhMurNAc => UDP-MurNAc (M00996)
Sulfide oxidation, sulfide => sulfur (M00985)
Methylcitrate cycle (M00982)
GDP-Man biosynthesis, Fru-6P => GDP-Man (M01000)

## Related pathways
Glycolysis / Gluconeogenesis; Citrate cycle (TCA cycle); Pentose phosphate pathway; Pentose and glucuronate interconversions; Fructose and mannose metabolism; Galactose metabolism; Ascorbate and aldarate metabolism; Fatty acid biosynthesis; Fatty acid degradation; Steroid biosynthesis; Ubiquinone and other terpenoid-quinone biosynthesis; Oxidative phosphorylation; Arginine biosynthesis; Purine metabolism; Pyrimidine metabolism; Alanine, aspartate and glutamate metabolism; Glycine, serine and threonine metabolism; Monobactam biosynthesis; Cysteine and methionine metabolism; Valine, leucine and isoleucine degradation; Valine, leucine and isoleucine biosynthesis; Lysine biosynthesis; Lysine degradation; Penicillin and cephalosporin biosynthesis; Arginine and proline metabolism; Carbapenem biosynthesis; Histidine metabolism; Tyrosine metabolism; Phenylalanine metabolism; Chlorocyclohexane and chlorobenzene degradation; Benzoate degradation; Fluorobenzoate degradation; Tryptophan metabolism; Phenylalanine, tyrosine and tryptophan biosynthesis; Novobiocin biosynthesis; Phenazine biosynthesis; beta-Alanine metabolism; Taurine and hypotaurine metabolism; Phosphonate and phosphinate metabolism; Selenocompound metabolism; Cyanoamino acid metabolism; D-Amino acid metabolism; Glutathione metabolism; Starch and sucrose metabolism; Amino sugar and nucleotide sugar metabolism; Streptomycin biosynthesis; Polyketide sugar unit biosynthesis; Acarbose and validamycin biosynthesis; Lipopolysaccharide biosynthesis; O-Antigen nucleotide sugar biosynthesis; O-Antigen repeat unit biosynthesis; Exopolysaccharide biosynthesis; Peptidoglycan biosynthesis; Teichoic acid biosynthesis; Glycerolipid metabolism; Inositol phosphate metabolism; Glycerophospholipid metabolism; alpha-Linolenic acid metabolism; Sphingolipid metabolism; Pyruvate metabolism; Dioxin degradation; Xylene degradation; Toluene degradation; Polycyclic aromatic hydrocarbon degradation; Chloroalkane and chloroalkene degradation; Naphthalene degradation; Aminobenzoate degradation; Glyoxylate and dicarboxylate metabolism; Nitrotoluene degradation; Propanoate metabolism; Ethylbenzene degradation; Styrene degradation; Butanoate metabolism; C5-Branched dibasic acid metabolism; One carbon pool by folate; Methane metabolism; Carbon fixation by Calvin cycle; Other carbon fixation pathways; Thiamine metabolism; Riboflavin metabolism; Vitamin B6 metabolism; Nicotinate and nicotinamide metabolism; Pantothenate and CoA biosynthesis; Biotin metabolism; Lipoic acid metabolism; Folate biosynthesis; Atrazine degradation; Porphyrin metabolism; Terpenoid backbone biosynthesis; Carotenoid biosynthesis; Pinene, camphor and geraniol degradation; Sesquiterpenoid and triterpenoid biosynthesis; Nitrogen metabolism; Sulfur metabolism; Caprolactam degradation; Degradation of flavonoids; Biosynthesis of various antibiotics; Biosynthesis of various plant secondary metabolites; Biosynthesis of unsaturated fatty acids; Biosynthesis of enediyne antibiotics
